One subsystem of Path2Models BMID000000142083, a genome-scale metabolic model of Bacillus megaterium WSH-002: 12 reactions and 9 genes.
The model assigns no subsystems; reactions are grouped by the KEGG pathway of their KEGG reaction, so a group may be only a fragment of its pathway. Arrows are two-way because the pipeline did not curate directions.

1. O3-acetyl-L-serine:hydrogen-sulfide 2-amino-2-carboxyethyltransferase, EC 2.5.1.47, 2.5.1.49, 2.5.1.65, 4.2.99.8
   acetate + L-cysteine zwitterion ⇌ O-acetyl-L-serine zwitterion + hydrogen sulfide  (intracellular)
   Genes: BMWSH_0407 or BMWSH_5137

2. acetyl-CoA:L-serine O-acetyltransferase, EC 2.3.1.30
   CoA + O-acetyl-L-serine zwitterion ⇌ acetyl-CoA(4-) + L-serine  (intracellular)
   Genes: BMWSH_5120

3. hydrogen-sulfide:NADP+ oxidoreductase, EC 1.8.1.2, 1.8.2.2
   3 H2O + 3 NADP(+) + hydrogen sulfide ⇌ 3 H(+) + 3 NADPH + HSO(3)(-)  (intracellular)
   Genes: BMWSH_2079 or BMWSH_2080

4. adenosine 3',5'-bisphosphate,sulfite:oxidized-thioredoxin oxidoreductase (3'-phosphoadenosine-5'-phosphosulfate -forming), EC 1.8.4.8
   H(+) + thioredoxin disulfide + adenosine 3',5'-bisphosphate + HSO(3)(-) ⇌ thioredoxin + 3'-phosphoadenosine-5'-phosphosulfate  (intracellular)
   Genes: BMWSH_0341

5. ATP:adenylylsulfate 3'-phosphotransferase, EC 2.7.1.25
   H(+) + 3'-phosphoadenosine-5'-phosphosulfate + ADP ⇌ adenosine 5'-phosphosulfate + ATP  (intracellular)
   Genes: BMWSH_0344

6. ATP:sulfate adenylyltransferase, EC 2.7.7.4
   H(+) + ATP + sulfate ⇌ diphosphate(3-) + adenosine 5'-phosphosulfate  (intracellular)
   Genes: BMWSH_0343

7. 3'-Phospho-5'-adenylyl sulfate 3'-phosphohydrolase, EC 3.1.3.7
   H2O + 3'-phosphoadenosine-5'-phosphosulfate ⇌ adenosine 5'-phosphosulfate + phosphate  (intracellular)
   Genes: BMWSH_0344

8. ADP:sulfate adenylyltransferase, EC 2.7.7.5
   H(+) + sulfate + ADP ⇌ adenosine 5'-phosphosulfate + phosphate  (intracellular)
   Genes: BMWSH_0343

9. Adenylylsulfate sulfohydrolase, EC 3.6.2.1
   H2O + adenosine 5'-phosphosulfate ⇌ 2 H(+) + AMP + sulfate  (intracellular)
   Genes: BMWSH_0343

10. Hydrogen-sulfide:ferredoxin oxidoreductase, EC 1.8.7.1
   8 H(+) + 3 reduced ferredoxin + HSO(3)(-) ⇌ 3 oxidized ferredoxin + 3 H2O + hydrogen sulfide  (intracellular)
   Genes: BMWSH_2079 or BMWSH_2080

11. hydrogen-sulfide:acceptor oxidoreductase, EC 1.8.99.1
   3 H2O + hydrogen sulfide + an oxidized electron acceptor ⇌ 6 H(+) + AH2 + HSO(3)(-)  (intracellular)
   Genes: BMWSH_2079 or BMWSH_2080

12. Succinyl-CoA:L-homoserine O-succinyltransferase, EC 2.3.1.46
   CoA + O-succinyl-L-homoserinate(1-) ⇌ L-homoserine zwitterion + succinyl-CoA(5-)  (intracellular)
   Genes: BMWSH_3299

Subsystem: Sulfur metabolism